Path2Models BMID000000142261: Toluene degradation
Organism: Chlamydia psittaci MN
1 reaction and 1 gene.
The model assigns no subsystems; reactions are grouped by the KEGG pathway of their KEGG reaction, so a group may be only a fragment of its pathway. Arrows are two-way because the pipeline did not curate directions.

reaction | equation | compartment | EC | gene rule | PMID
Toluene,NADPH:oxogen oxidoreductase (3-hydroxylating) | H2O + 3-phenylphenol + NADP(+) ⇌ H(+) + dioxygen + NADPH + toluene | intracellular | 1.14.13.- | B599_1040 | -